One subsystem of P1_B6 (Mvgnu/glyclact), a genome-scale metabolic model of an organism or community that the file does not name: 13 reactions and 24 genes.
The model file names no subsystems; reactions are grouped by the subsystem or pathway that their identifiers have in BiGG, VMH, KEGG or MetaCyc, so a group may be only a fragment of its pathway.

1. Fumarate reductase, EC 1.3.99.1
   2-Demethylmenaquinol 8 + Fumarate => 2-Demethylmenaquinone 8 + Succinate  (cytosol)
   Genes: (ODOCAPHA_04719 and ODOCAPHA_04720) or (ODOCAPHA_04719 and ODOCAPHA_04720 and ODOCAPHA_04721 and ODOCAPHA_04722)

2. Succinyl-CoA synthetase (ADP-forming), EC 6.2.1.5
   ATP + CoA + Succinate <=> ADP + Phosphate + Succinyl-CoA  (cytosol)
   Genes: ODOCAPHA_00059 or ODOCAPHA_03980 or (ODOCAPHA_00058 and ODOCAPHA_00059)

3. Fumarase, EC 4.2.1.2
   Fumarate + H2O <=> L-Malate  (cytosol)
   Genes: ODOCAPHA_02610 or ODOCAPHA_02611 or ODOCAPHA_04323

4. Malate dehydrogenase, EC 1.1.1.299, 1.1.1.37
   L-Malate + NAD+ <=> H+ + NADH + Oxaloacetate  (cytosol)
   Genes: ODOCAPHA_00175 or ODOCAPHA_03186

5. Citrate synthase, EC 2.3.3.1, 2.3.3.16, 2.3.3.3
   Acetyl-CoA + H2O + Oxaloacetate => Citrate + CoA + H+  (cytosol)
   Genes: ODOCAPHA_00051

6. Aconitase (half-reaction A, Citrate hydro-lyase), EC 4.2.1.3
   Citrate <=> Cis-Aconitate + H2O  (cytosol)
   Genes: ODOCAPHA_02878 or ODOCAPHA_03382

7. Aconitase (half-reaction B, Isocitrate hydro-lyase), EC 4.2.1.3
   Cis-Aconitate + H2O <=> Isocitrate  (cytosol)
   Genes: ODOCAPHA_02878 or ODOCAPHA_03382

8. Isocitrate dehydrogenase (NADP), EC 1.1.1.42
   Isocitrate + NADP+ <=> 2-Oxoglutarate + CO2 + NADPH  (cytosol)
   Genes: ODOCAPHA_02062

9. 2-Oxogluterate dehydrogenase, EC 1.2.1.52, 1.2.4.2, 1.8.1.4, 2.3.1.61
   2-Oxoglutarate + CoA + NAD+ => CO2 + NADH + Succinyl-CoA  (cytosol)
   Genes: ODOCAPHA_00056 and ODOCAPHA_00057 and ODOCAPHA_03377

10. Citrate lyase, EC 4.1.3.6
   Citrate => Acetate + Oxaloacetate  (cytosol)
   Genes: ODOCAPHA_01377 or (ODOCAPHA_01378 and ODOCAPHA_01379 and ODOCAPHA_01380) or (ODOCAPHA_01377 and ODOCAPHA_01378 and ODOCAPHA_01379 and ODOCAPHA_01380)

11. Malate dehydrogenase (ubiquinone 8 as acceptor)
   L-Malate + Ubiquinone-8 => Oxaloacetate + Ubiquinol-8  (cytosol)
   Genes: ODOCAPHA_02441

12. Malate dehydrogenase (menaquinone 8 as acceptor)
   L-Malate + Menaquinone 8 => Menaquinol 8 + Oxaloacetate  (cytosol)
   Genes: ODOCAPHA_02441

13. Fumarate reductase
   Fumarate + Menaquinol 8 => Menaquinone 8 + Succinate  (cytosol)
   Genes: (ODOCAPHA_04719 and ODOCAPHA_04720) or (ODOCAPHA_04719 and ODOCAPHA_04720 and ODOCAPHA_04721 and ODOCAPHA_04722)

Genes: ODOCAPHA_02878, ODOCAPHA_03382, ODOCAPHA_00056, ODOCAPHA_00057, ODOCAPHA_03377, ODOCAPHA_01377, ODOCAPHA_01378, ODOCAPHA_01379, ODOCAPHA_01380, ODOCAPHA_00051, ODOCAPHA_04719, ODOCAPHA_04720, ODOCAPHA_04721, ODOCAPHA_04722, ODOCAPHA_02610, ODOCAPHA_02611, ODOCAPHA_04323, ODOCAPHA_02062, ODOCAPHA_00175, ODOCAPHA_03186, ODOCAPHA_02441, ODOCAPHA_00059, ODOCAPHA_03980, ODOCAPHA_00058

Subsystem: Citric Acid Cycle